# Cationic antimicrobial peptide (CAMP) resistance - Mycobacterium tuberculosis Haarlem
KEGG pathway mtul01503
Organism: Mycobacterium tuberculosis Haarlem (Prokaryotes > Bacteria > Actinomycetota > Mycobacterium)
Derived from the reference map by orthology, which does not show that the pathway is active here.
Class: Human Diseases > Drug resistance: antimicrobial

Cationic antimicrobial peptides (CAMPs) play an important role in host defense against microbial infection and are key components of the innate immune response. These are found among all classes of life ranging from prokaryotes to humans. In addition to the natural peptides, thousands of synthetic variants have been produced. CAMPs weaken the integrity of the bacterial inner and outer membranes and subsequently kill bacterial cells. On the other hand, bacteria have developed a number of mechanisms against CAMPs. These resistance mechanisms include decreased affinity to CAMPs by substitution of anionic cell surface constituents with cationic molecules; biosynthesis and crosslinking of cell envelope components; external trapping mechanisms that bind or neutralize the CAMPs by direct secretion of proteins, or the release of CAMPs binding molecules from the host cell surface; membrane efflux pumps; and production of peptidases.

Genes:
* TBHG_03653: N-acetylmuramoyl-L-alanine amidase [K01448; EC 3.5.1.28]
* TBHG_03853: N-acetylmuramoyl-L-alanine amidase [K01448; EC 3.5.1.28]
* TBHG_01207: serine protease HtrA [K04771; EC 3.4.21.107]
* TBHG_00009: iron-regulated peptidyl-prolyl cis-trans isomerase A PpiA [K03767; EC 5.2.1.8]
